KBase model GCF_000311765.1: Inorganic Ion Transport and Metabolism
Organism: Gluconobacter oxydans H24
13 reactions and 16 genes.
The model file names no subsystems; reactions are grouped by the subsystem or pathway that their identifiers have in BiGG, VMH, KEGG or MetaCyc, so a group may be only a fragment of its pathway.

reaction | equation | compartment | EC | gene rule | PMID
rxn05625_c0: nitrite transport in via proton symport, reversible | H+ [extracellular space] + Nitrite [extracellular space] <=> H+ [cytosol] + Nitrite [cytosol] | several | - | B932_RS14035 | -
rxn05516_c0: Cadmium-translocating P-type ATPase | H2O [cytosol] + ATP [cytosol] + Cd2+ [cytosol] => ADP [cytosol] + Phosphate [cytosol] + H+ [cytosol] + Cd2+ [extracellular space] | several | 3.6.3.3, 3.6.3.46, 3.A.3.-.- | B932_RS08430 and B932_RS03570 | -
rxn08471_c0: FMNH2-dependent monooxygenase (sulfoacetate) | O2 + FMNH2 + Sulfoacetate => H2O + Glyoxalate + FMN + H+ + Sulfite | cytosol | - | B932_RS13865 and B932_RS14800 and B932_RS13915 | -
rxn05555_c0: iron (II) transport via ABC system | H2O [cytosol] + ATP [cytosol] + Fe2+ [extracellular space] => ADP [cytosol] + Phosphate [cytosol] + H+ [cytosol] + Fe2+ [cytosol] | several | - | B932_RS03620 | -
rxn05145_c0: phosphate-transporting ATPase | H2O [cytosol] + ATP [cytosol] + Phosphate [extracellular space] <=> ADP [cytosol] + 2 Phosphate [cytosol] + H+ [cytosol] | several | 3.6.3.27, 3.A.1.7.-, 7.3.2.1 | B932_RS07005 and B932_RS07010 and B932_RS05855 and B932_RS07000 | -
rxn05150_c0: zinc transport via ABC system | H2O [cytosol] + ATP [cytosol] + Zn2+ [extracellular space] => ADP [cytosol] + Phosphate [cytosol] + Zn2+ [cytosol] + H+ [cytosol] | several | 3.A.1.15.-, 7.2.2.s | B932_RS05150 | -
rxn05737_c0: FMN-dependent monooxygenase (taurine) | O2 + Taurine + FMNH2 => H2O + FMN + H+ + Sulfite + Aminoacetaldehyde | cytosol | 1.14.14.5 | B932_RS13865 and B932_RS14800 and B932_RS13915 | -
rxn05153_c0: sulfate-transporting ATPase | H2O [cytosol] + ATP [cytosol] + Sulfate [extracellular space] => ADP [cytosol] + Phosphate [cytosol] + Sulfate [cytosol] + H+ [cytosol] | several | 3.6.3.25 | B932_RS14915 and B932_RS14905 and B932_RS14910 and B932_RS14900 | -
rxn05195_c0: ATP phosphohydrolase (ferric-ion-transporting) | H2O [cytosol] + ATP [cytosol] + fe3 [extracellular space] => ADP [cytosol] + Phosphate [cytosol] + H+ [cytosol] + fe3 [cytosol] | several | 3.6.3.30, 7.2.2.e | - | -
rxn10343_c0: Mercury (Hg+2) ABC transporter | H2O [cytosol] + ATP [cytosol] + Hg2+ [cytosol] => ADP [cytosol] + Phosphate [cytosol] + H+ [cytosol] + Hg2+ [extracellular space] | several | - | B932_RS08430 and B932_RS03570 | -
rxn08469_c0: FMNH2-dependent monooxygenase (ethanesulfonate) | O2 + FMNH2 + ethanesulfonate => H2O + FMN + H+ + Acetaldehyde + Sulfite | cytosol | - | B932_RS13865 and B932_RS14800 and B932_RS13915 | -
rxn05176_c0: thiosulfate transport via ABC system | H2O [cytosol] + ATP [cytosol] + H2S2O3 [extracellular space] => ADP [cytosol] + Phosphate [cytosol] + H+ [cytosol] + H2S2O3 [cytosol] | several | 3.6.3.25, 7.3.2.d | B932_RS14900 or B932_RS14915 | -
rxn08467_c0: FMNH2-dependent monooxygenase | O2 + FMNH2 + Isethionate => H2O + FMN + H+ + Sulfite + Glycolaldehyde | cytosol | 1.14.14.5 | B932_RS13865 and B932_RS14800 and B932_RS13915 | -

Genes: B932_RS14035, B932_RS08430, B932_RS03570, B932_RS13865, B932_RS14800, B932_RS13915, B932_RS03620, B932_RS07005, B932_RS07010, B932_RS05855, B932_RS07000, B932_RS05150, B932_RS14915, B932_RS14905, B932_RS14910, B932_RS14900